Cardiolipin Biosynthesis CL(20:5(5Z,8Z,11Z,14Z,17Z)/18:4(6Z,9Z,12Z,15Z)/20:4(5Z,8Z,11Z,14Z)/20:5(5Z,8Z,11Z,14Z,17Z)) (SMP0326940)

Organism: Mus musculus
Category: Metabolite Pathway / Metabolic

Description:
Cardiolipin (CL) is an important component of the inner mitochondrial membrane where it constitutes about 20% of the total lipid composition. It is essential for the optimal function of numerous enzymes that are involved in mitochondrial energy metabolism (Wikipedia). Cardiolipin biosynthesis occurs mainly in the mitochondria, but there also exists an alternative synthesis route for CDP-diacylglycerol that takes place in the endoplasmic reticulum. This second route may supplement this pathway. All membrane-localized enzymes are coloured dark green in the image. First, dihydroxyacetone phosphate (or glycerone phosphate) from glycolysis is used by the cytosolic enzyme glycerol-3-phosphate dehydrogenase [NAD(+)] to synthesize sn-glycerol 3-phosphate. Second, the mitochondrial outer membrane enzyme glycerol-3-phosphate acyltransferase esterifies an acyl-group to the sn-1 position of sn-glycerol 3-phosphate to form 1-acyl-sn-glycerol 3-phosphate (lysophosphatidic acid or LPA). Third, the enzyme 1-acyl-sn-glycerol-3-phosphate acyltransferase converts LPA into phosphatidic acid (PA or 1,2-diacyl-sn-glycerol 3-phosphate) by esterifying an acyl-group to the sn-2 position of the glycerol backbone. PA is then transferred to the inner mitochondrial membrane to continue cardiolipin synthesis. Fourth, magnesium-dependent phosphatidate cytidylyltransferase catalyzes the conversion of PA into CDP-diacylglycerol. Fifth, CDP-diacylglycerol--glycerol-3-phosphate 3-phosphatidyltransferase synthesizes phosphatidylglycerophosphate (PGP). Sixth, phosphatidylglycerophosphatase and protein-tyrosine phosphatase dephosphorylates PGP to form phosphatidylglycerol (PG). Last, cardiolipin synthase catalyzes the synthesis of cardiolipin by transferring a phosphatidyl group from a second CDP-diacylglycerol to PG. It requires a divalent metal cation cofactor.

References:
PMID 3027100, PMID 3755721, PMID 3015943, PMID 1721057, PMID 16682971, PMID 16141072